One subsystem of Results_151012_glucose_0.25_iMM904_NADcorrected_1127_FTHFLm_YPD_g_m_n_c (tlawrence3/Tasmanian-Devil), a genome-scale metabolic model of Saccharomyces cerevisiae S288C: 4 reactions and 5 genes.
The model file names no subsystems; reactions are grouped by the subsystem or pathway that their identifiers have in BiGG, VMH, KEGG or MetaCyc, so a group may be only a fragment of its pathway.

- D_Galactose -> alpha D Galactose 1 phosphate in the cytosol. R_GALK, encoded by GAL1 [YBR020W].
- alpha D Galactose 1 phosphate + UMP <-> UDPgalactose in the cytosol. Galactose 1 phosphate uridylyltransferase (EC 2.7.7.10, 2.7.7.64), encoded by GAL7 [YBR018C].
- D Glucose 1 phosphate + UMP <-> UDPglucose in the cytosol. R_GALU, encoded by UGP1 [YKL035W] or YHL012W.
- Sucrose -> D_Fructose + D_Glucose in the extracellular space. Sucrose hydrolyzing enxyme  extracellular (EC 2.4.1.10, 2.4.1.4, 2.4.1.9), encoded by SUC2 [YIL162W].

Genes: GAL1, GAL7, UGP1, YHL012W, SUC2

Subsystem: Galactose metabolism